Plant polysaccharide degradation in Streptococcus pneumoniae GA19690
Subsystem of AGORA2 Streptococcus pneumoniae GA19690, a genome-scale metabolic model of Streptococcus pneumoniae GA19690, version 2.01. It holds 8 reactions and 2 genes.

1. a-galactosidase (melibiose) (GALS3), EC 3.2.1.22
   H2O + Melibiose → D-Galactose + D-glucose  (cytosol)
   Genes: SPAR59_RS07020 or SPAR59_RS12175

2. a-galactosidase (stachyose) (STYSGH), EC 3.2.1.22
   H2O + Stachyose ⇌ D-Galactose + Raffinose  (cytosol)
   Genes: SPAR59_RS12175 or SPAR59_RS07020

3. Raffinose galactohydrolase (RAFGH), EC 3.2.1.22
   H2O + Raffinose → D-Galactose + Sucrose  (cytosol)
   Genes: SPAR59_RS12175 or SPAR59_RS07020

4. sucrose hydrolyzing enzyme (SUCR), EC 3.2.1.26
   H2O + Sucrose → D-Fructose + D-glucose  (cytosol)

5. Inulin degradation by beta-2->1-fructanase (INULINASE)
   29 H2O + Chicory inulin → 29 D-Fructose + D-glucose  (cytosol)

6. Beta-2-1 fructan degradation, extracellular (KESTOASEe), EC 3.2.1.65
   2 H2O + Kestose (2 fru, 1 glc inulin-type fructo-oligosaccharide) → 2 D-Fructose + D-glucose  (extracellular space)

7. Beta-2-1 fructan degradation, extracellular (KESTOPTASEe), EC 3.2.1.65
   4 H2O + Kestopentaose (4 fru, 1 glc inulin-type fructo-oligosaccharide) → 4 D-Fructose + D-glucose  (extracellular space)

8. Beta-2-1 fructan degradation, extracellular (KESTOTTRASEe), EC 3.2.1.65
   3 H2O + Kestotetraose (3 fru, 1 glc inulin-type fructo-oligosaccharide) → 3 D-Fructose + D-glucose  (extracellular space)

Genes: SPAR59_RS07020, SPAR59_RS12175